Cardiolipin Biosynthesis CL(i-12:0/18:2(9Z,11Z)/19:0/20:0) (SMP0242083)

Organism: Homo sapiens
Category: Metabolite Pathway / Metabolic

Description
Cardiolipin (CL) is an important component of the inner mitochondrial membrane where it constitutes about 20% of the total lipid composition. It is essential for the optimal function of numerous enzymes that are involved in mitochondrial energy metabolism (Wikipedia). Cardiolipin biosynthesis occurs mainly in the mitochondria, but there also exists an alternative synthesis route for CDP-diacylglycerol that takes place in the endoplasmic reticulum. This second route may supplement this pathway. All membrane-localized enzymes are coloured dark green in the image. First, dihydroxyacetone phosphate (or glycerone phosphate) from glycolysis is used by the cytosolic enzyme glycerol-3-phosphate dehydrogenase [NAD(+)] to synthesize sn-glycerol 3-phosphate. Second, the mitochondrial outer membrane enzyme glycerol-3-phosphate acyltransferase esterifies an acyl-group to the sn-1 position of sn-glycerol 3-phosphate to form 1-acyl-sn-glycerol 3-phosphate (lysophosphatidic acid or LPA). Third, the enzyme 1-acyl-sn-glycerol-3-phosphate acyltransferase converts LPA into phosphatidic acid (PA or 1,2-diacyl-sn-glycerol 3-phosphate) by esterifying an acyl-group to the sn-2 position of the glycerol backbone. PA is then transferred to the inner mitochondrial membrane to continue cardiolipin synthesis. Fourth, magnesium-dependent phosphatidate cytidylyltransferase catalyzes the conversion of PA into CDP-diacylglycerol. Fifth, CDP-diacylglycerol--glycerol-3-phosphate 3-phosphatidyltransferase synthesizes phosphatidylglycerophosphate (PGP). Sixth, phosphatidylglycerophosphatase and protein-tyrosine phosphatase dephosphorylates PGP to form phosphatidylglycerol (PG). Last, cardiolipin synthase catalyzes the synthesis of cardiolipin by transferring a phosphatidyl group from a second CDP-diacylglycerol to PG. It requires a divalent metal cation cofactor.

Reactions among these elements
1. Dihydroxyacetone phosphate + NADH => Glycerol 3-phosphate + NAD; enzyme: Glycerol-3-phosphate dehydrogenase [NAD(+)], cytoplasmic (GPD1)
2. Isododecanoyl-CoA + Glycerol 3-phosphate => Coenzyme A + LysoPA(i-12:0/0:0); enzyme: Glycerol-3-phosphate acyltransferase (GPAM)
3. LysoPA(i-12:0/0:0) + (9Z,11Z)-Octadecadienoyl-CoA => PA(i-12:0/18:2(9Z,11Z)) + Coenzyme A; enzyme: 1-Acyl-sn-glycerol-3-phosphate acyltransferase epsilon (AGPAT5)
4. Cytidine triphosphate + PA(i-12:0/18:2(9Z,11Z)) => Pyrophosphate + CDP-DG(i-12:0/18:2(9Z,11Z)); enzyme: Phosphatidate cytidylyltransferase 2 (CDS2)
5. CDP-DG(i-12:0/18:2(9Z,11Z)) + Glycerol 3-phosphate => PGP(i-12:0/18:2(9Z,11Z)) + Cytidine monophosphate; enzyme: CDP-diacylglycerol--glycerol-3-phosphate 3-phosphatidyltransferase, mitochondrial (PGS1)

Proteins
Glycerol-3-phosphate dehydrogenase [NAD(+)], cytoplasmic (GPD1, P21695); 1-Acyl-sn-glycerol-3-phosphate acyltransferase epsilon (AGPAT5, Q9NUQ2); Phosphatidate cytidylyltransferase 2 (CDS2, O95674); CDP-diacylglycerol--glycerol-3-phosphate 3-phosphatidyltransferase, mitochondrial (PGS1, Q32NB8); Phosphatidylglycerophosphatase and protein-tyrosine phosphatase 1 (PTPMT1, Q8WUK0); Cardiolipin synthase (CRLS1, Q9UJA2); Glycerol-3-phosphate acyltransferase

Genes in the diagram
GPAM

Metabolites
(9Z,11Z)-Octadecadienoyl-CoA; CDP-DG(i-12:0/18:2(9Z,11Z)); Coenzyme A; Cytidine monophosphate; Cytidine triphosphate; Dihydroxyacetone phosphate; Glycerol 3-phosphate; Hydrogen Ion; Isododecanoyl-CoA; LysoPA(i-12:0/0:0); NAD; NADH; PA(i-12:0/18:2(9Z,11Z)); PG(16:0/16:0); PGP(i-12:0/18:2(9Z,11Z)); Phosphate; Pyrophosphate; Water

References
PMID 16678169, PMID 21173190, PMID 22409430, PMID 18238778, PMID 16460752, PMID 24549054, PMID 7772607, PMID 14702039, PMID 17974005